One subsystem of SRR9205976.asm1 (Gibbons-Lab/2021_microbiome_course_data), a genome-scale metabolic model of an organism or community that the file does not name: 10 reactions and 11 genes.
The model file names no subsystems; reactions are grouped by the subsystem or pathway that their identifiers have in BiGG, VMH, KEGG or MetaCyc, so a group may be only a fragment of its pathway.

reaction | equation | compartment | EC | gene rule | PMID
Beta-glucosidase | Cellobiose + H2O <-> 2 D-Glucose | cytosol | 3.2.1.21, 3.2.1.74 | k141_25_255 or k141_33_69 | -
Maltose 6  phosphate glucosidase | H2O + Maltose 6'-phosphate <-> D-Glucose 6-phosphate + D-Glucose | cytosol | 3.2.1.122 | - | -
Beta-glucoside kinase | ATP + Cellobiose + H2O -> ADP + D-Glucose 6-phosphate + D-Glucose + H+ | cytosol | - | k141_25_118 | -
RXN-12960 | ATP + Maltose <-> ADP + H+ + Alpha-maltose 1-phosphate | cytosol | - | k141_30_12 | -
Maltosyltransferase  4 units specific | 2 Alpha-maltose 1-phosphate -> Glycogen 4 units linear glucan + 2 Phosphate | cytosol | - | - | -
1 4 alpha glucan branching enzyme  glyg4n   bglyg4n | Glycogen 4 units linear glucan -> Branching glycogen 4 units | cytosol | - | - | -
Glycogen debranching enzyme  bglyg4n   glyg4n | Branching glycogen 4 units -> Glycogen 4 units linear glucan | cytosol | - | k141_38_424 | -
Isoamylase | Branching glycogen 4 units + H2O -> Maltotetraose | cytosol | - | k141_38_424 | -
Alpha glucosidase | H2O + Maltose -> 2 D-Glucose | cytosol | 3.2.1.20 | k141_26_184 or k141_30_10 or k141_30_11 or k141_30_12 or k141_30_20 or k141_38_138 | -
MNXR86162 | Maltose + Phosphate -> H2O + Maltose 6'-phosphate | cytosol | - | k141_58_43 | -

Subsystem: Starch and sucrose metabolism